AGORA2 Salmonella enterica subsp enterica serovar Enteritidis str CHS44: Cell wall biosynthesis
Organism: Salmonella enterica subsp enterica serovar Enteritidis str CHS44
38 reactions and 40 genes.

- CMP + 2 proton + Plasmenylethanolamine <-> 1-Alkenyl-2-acylglycerol + CDP-ethanolamine(1-) in the cytosol. R07384, encoded by WP_000964141.1 or SEECHS44_RS38325. MetaNetX MNXR17268.
- Ethanolamine -> Acetaldehyde + Ammonium in the cytosol. Ethanolamine ammonia-lyase (EC 4.3.1.7), encoded by (SEECHS44_RS38730 or WP_000769990.1) or (WP_000372354.1 or SEECHS44_RS38735) or (WP_000423759.1 or SEECHS44_RS32760). Rhea 15316; KEGG R00749; MetaNetX MNXR97968.
- Ethanolamine + hydrogenphosphate -> (2-Aminoethyl)phosphonate + Hydrogen peroxide in the cytosol. Ethanolamine phosphorylase (EC 4.99.1.-), encoded by SEECHS44_RS27400 or SEECHS44_RS43840. MetaNetX MNXR15609.
- Acetyl-CoA + D-Glucosamine 1-phosphate -> N-Acetyl-D-glucosamine 1-phosphate + Coenzyme A + proton in the cytosol. glucosamine-1-phosphate N-acetyltransferase (EC 2.3.1.157), encoded by 702979.3.2682_5_4.peg. MetaNetX MNXR2417.
- ATP + Ammonium + Undecaprenyl-diphospho-N-acetylmuramoyl-(N-acetylglucosamine)-L-alanyl-D-glutamyl-L-lysyl-D-alanyl-D-alanine -> ADP + proton + hydrogenphosphate + Undecaprenyl-diphospho-N-acetylmuramoyl-(N-acetylglucosamine)-L-alanyl-D-glutaminyl-L-lysyl-D-alanyl-D-alanine in the cytosol. glutamine synthetase (uaaAgld) (EC 6.3.1.2), encoded by SEECHS44_RS29960. MetaNetX MNXR83019.
- Glycerol 3-phosphate + fa6coa,Iso-C16:0 CoA Isohexadecanoyl-CoA <-> 1-hexadecanoyl-sn-glycerol 3-phosphate + Coenzyme A in the cytosol. Hexadecanoyl(palmitoyl)-glycerol-3-phosphate O-acyltransferase, encoded by (WP_001272784.1 or SEECHS44_RS28730) or (SEECHS44_RS36770 and SEECHS44_RS45930). MetaNetX MNXR80496.
- D-Glucosamine 1-phosphate <-> D-Glucosamine 6-phosphate in the cytosol. phosphoglucosamine mutase (EC 5.4.2.10), encoded by 702979.3.233_3.peg. MetaNetX MNXR4183.
- Glycerol 3-phosphate + Stearoyl-CoA (n-C18:0CoA) -> 1-octadecanoyl-sn-glycerol 3-phosphate + Coenzyme A in the cytosol. Stearoyl-glycerol-3-phosphate O-acyltransferase, encoded by (SEECHS44_RS28730 or WP_001272784.1) or (SEECHS44_RS45930 and SEECHS44_RS36770). MetaNetX MNXR92341.
- Glycerol 3-phosphate + Tetradecanoyl-CoA (n-C14:0CoA) <-> 1-tetradecanoyl-sn-glycerol 3-phosphate + Coenzyme A in the cytosol. Tetradecanoyl-CoA(myristoyl)-glycerol-3-phosphate O-acyltransferase, encoded by (SEECHS44_RS28730 or WP_001272784.1) or (SEECHS44_RS45930 and SEECHS44_RS36770). MetaNetX MNXR28660.
- dTDP-4-dehydro-6-deoxy-alpha-D-glucose(2-) + L-glutamate -> 2-Oxoglutarate + dTDP-4-amino-4,6-dideoxy-D-galactose in the cytosol. dTDP-4-amino-4,6-dideoxy-D-glucose transaminase (EC 2.6.1.59), encoded by SEECHS44_RS39910. MetaNetX MNXR76035.
- Acetyl-CoA + dTDP-4-amino-4,6-dideoxy-D-galactose -> Coenzyme A + dTDP-4-acetamido-4,6-dideoxy-D-galactose + proton in the cytosol. dTDP-4-amino-4,6-dideoxy-D-glucose acetyltransferase (EC 2.3.1.210), encoded by SEECHS44_RS39915. MetaNetX MNXR94268.
- dTDP-4-dehydro-6-deoxy-alpha-D-glucose(2-) -> dTDP-4-dehydro-6-deoxy-L-mannose(2-) in the cytosol. DTDP-4-Dehydrorhamnose 3, 5-Epimerase (EC 5.1.3.13), encoded by WP_001523512.1 or SEECHS44_RS26415. MetaNetX MNXR74752.
- Myristoyllipoteichoic acid (n=24), linked, unsubstituted + 24 UDP-N-acetyl-alpha-D-glucosamine(2-) <-> 24 proton + Myristoyllipoteichoic acid (n=24), linked, N-acetyl-D-glucosamine + 24 UDP in the cytosol. myristoyl-lipoteichoic acid synthesis (n=24), linked, N-acetylglucosamine substituted (EC 2.7.8.-), encoded by SEECHS44_RS39945. MetaNetX MNXR67455.
- Palmitoyllipoteichoic acid (n=24), linked, unsubstituted + 24 UDP-N-acetyl-alpha-D-glucosamine(2-) <-> 24 proton + Palmitoyllipoteichoic acid (n=24), linked, N-acetyl-D-glucosamine + 24 UDP in the cytosol. palmitoyl-lipoteichoic acid synthesis (n=24), linked, N-acetylglucosamine substituted (EC 2.7.8.-), encoded by SEECHS44_RS39945. MetaNetX MNXR67454.
- Stearoyllipoteichoic acid (n=24), linked, unsubstituted + 24 UDP-N-acetyl-alpha-D-glucosamine(2-) <-> 24 proton + Stearoyllipoteichoic acid (n=24), linked, N-acetyl-D-glucosamine + 24 UDP in the cytosol. stearoyl-lipoteichoic acid synthesis (n=24), linked, N-acetylglucosamine substituted (EC 2.7.8.-), encoded by SEECHS44_RS39945. MetaNetX MNXR67456.
- Anteisopentadecanoyllipoteichoic acid (n=24), linked, unsubstituted + 24 UDP-N-acetyl-alpha-D-glucosamine(2-) <-> Anteisopentadecanoyllipoteichoic acid (n=24), linked, N-acetyl-D-glucosamine + 24 proton + 24 UDP in the cytosol. anteisopentadecanoyl-lipoteichoic acid synthesis (n=24), linked, N-acetylglucosamine substituted (EC 2.7.8.-), encoded by SEECHS44_RS39945. MetaNetX MNXR67461.
- Anteisoheptadecanoyllipoteichoic acid (n=24), linked, unsubstituted + 24 UDP-N-acetyl-alpha-D-glucosamine(2-) <-> Anteisoheptadecanoyllipoteichoic acid (n=24), linked, N-acetyl-D-glucosamine + 24 proton + 24 UDP in the cytosol. anteisoheptadecanoyl-lipoteichoic acid synthesis (n=24), linked, N-acetylglucosamine substituted (EC 2.7.8.-), encoded by SEECHS44_RS39945. MetaNetX MNXR67458.
- Isotetradecanoyllipoteichoic acid (n=24), linked, unsubstituted + 24 UDP-N-acetyl-alpha-D-glucosamine(2-) <-> 24 proton + Isotetradecanoyllipoteichoic acid (n=24), linked, N-acetyl-D-glucosamine + 24 UDP in the cytosol. isotetradecanoyl-lipoteichoic acid synthesis (n=24), linked, N-acetylglucosamine substituted (EC 2.7.8.-), encoded by SEECHS44_RS39945. MetaNetX MNXR67459.
- Isopentadecanoyllipoteichoic acid (n=24), linked, unsubstituted + 24 UDP-N-acetyl-alpha-D-glucosamine(2-) <-> 24 proton + Isopentadecanoyllipoteichoic acid (n=24), linked, N-acetyl-D-glucosamine + 24 UDP in the cytosol. isopentadecanoyl-lipoteichoic acid synthesis (n=24), linked, N-acetylglucosamine substituted (EC 2.7.8.-), encoded by SEECHS44_RS39945. MetaNetX MNXR67460.
- Isohexadecanoyllipoteichoic acid (n=24), linked, unsubstituted + 24 UDP-N-acetyl-alpha-D-glucosamine(2-) <-> 24 proton + Isohexadecanoyllipoteichoic acid (n=24), linked, N-acetyl-D-glucosamine + 24 UDP in the cytosol. isohexadecanoyl-lipoteichoic acid synthesis (n=24), linked, N-acetylglucosamine substituted (EC 2.7.8.-), encoded by SEECHS44_RS39945. MetaNetX MNXR67462.
- Isoheptadecanoyllipoteichoic acid (n=24), linked, unsubstituted + 24 UDP-N-acetyl-alpha-D-glucosamine(2-) <-> 24 proton + Isoheptadecanoyllipoteichoic acid (n=24), linked, N-acetyl-D-glucosamine + 24 UDP in the cytosol. isoheptadecanoyl-lipoteichoic acid synthesis (n=24), linked, N-acetylglucosamine substituted (EC 2.7.8.-), encoded by SEECHS44_RS39945. MetaNetX MNXR67457.
- proton + Nicotinamide adenine dinucleotide phosphate - reduced + UDP-N-acetyl-3-O-(1-carboxyvinyl)-D-glucosamine -> Nicotinamide adenine dinucleotide phosphate + UDP-N-acetylmuramate in the cytosol. UDP-N-acetylenolpyruvoylglucosamine reductase (EC 1.1.1.158), encoded by SEECHS44_RS32880 or WP_000149799.1. MetaNetX MNXR55988.
- L-alanine + ATP + UDP-N-acetylmuramate -> ADP + proton + hydrogenphosphate + UDP-N-acetylmuramoyl-L-alanine in the cytosol. UDP-N-acetylmuramoyl-L-alanine synthetase (EC 6.3.2.8), encoded by SEECHS44_RS38345 or (WP_000167219.1 or WP_000919233.1). MetaNetX MNXR55986.
- ATP + D-Glutamate + UDP-N-acetylmuramoyl-L-alanine -> ADP + proton + hydrogenphosphate + UDP-N-acetylmuramoyl-L-alanyl-D-glutamate in the cytosol. UDP-N-acetylmuramoyl-L-alanyl-D-glutamate synthetase (EC 6.3.2.9), encoded by SEECHS44_RS38330. MetaNetX MNXR5205.
- ATP + L-lysine + UDP-N-acetylmuramoyl-L-alanyl-D-glutamate <-> ADP + proton + hydrogenphosphate + UDP-N-acetylmuramoyl-L-alanyl-alpha-D-glutamyl-L-lysine in the cytosol. UDP-N-acetylmuramoyl-L-alanyl-D-glutamate:L-lysine ligase, encoded by WP_001574944.1 or SEECHS44_RS36045.
- meso-2,6-Diaminoheptanedioate + ATP + UDP-N-acetylmuramoyl-L-alanyl-D-glutamate -> ADP + proton + hydrogenphosphate + UDP-N-acetylmuramoyl-L-alanyl-D-gamma-glutamyl-meso-2,6-diaminopimelate in the cytosol. UDP-N-acetylmuramoyl-L-alanyl-D-glutamyl-meso-2,6-diaminopimelate synthetase (EC 6.3.2.13), encoded by SEECHS44_RS38315. MetaNetX MNXR5186.
- D-Alanyl-D-alanine + ATP + UDP-N-acetylmuramoyl-L-alanyl-D-gamma-glutamyl-meso-2,6-diaminopimelate -> ADP + proton + hydrogenphosphate + UDP-N-acetylmuramoyl-L-alanyl-D-glutamyl-meso-2,6-diaminopimeloyl-D-alanyl-D-alanine in the cytosol. UDP-N-acetylmuramoyl-L-alanyl-D-glutamyl-meso-2,6-diaminopimeloyl-D-alanyl-D-alanine synthetase (EC 6.3.2.15), no gene assigned. MetaNetX MNXR5251.
- Undecaprenyl phosphate + UDP-N-acetylmuramoyl-L-alanyl-D-glutamyl-meso-2,6-diaminopimeloyl-D-alanyl-D-alanine -> Undecaprenyl-diphospho-N-acetylmuramoyl-L-alanyl-D-glutamyl-meso-2,6-diaminopimeloyl-D-alanyl-D-alanine + UMP in the cytosol. phospho-N-acetylmuramoyl-pentapeptide-transferase (meso-2,6-diaminopimelate) (EC 2.7.8.13), encoded by SEECHS44_RS38325 or WP_000964141.1. MetaNetX MNXR4101.
- UDP-N-acetyl-alpha-D-glucosamine(2-) + Undecaprenyl-diphospho-N-acetylmuramoyl-L-alanyl-D-glutamyl-meso-2,6-diaminopimeloyl-D-alanyl-D-alanine -> proton + Undecaprenyl-diphospho-N-acetylmuramoyl-(N-acetylglucosamine)-L-ala-D-glu-meso-2,6-diaminopimeloyl-D-ala-D-ala + UDP in the cytosol. UDP-N-acetylglucosamine-N-acetylmuramyl-(pentapeptide)pyrophosphoryl-undecaprenol N-acetylglucosamine transferase (EC 2.4.1.227), encoded by WP_000016623.1 or SEECHS44_RS38340. MetaNetX MNXR55985.
- ATP + Ammonium + Undecaprenyl-diphospho-N-acetylmuramoyl-(N-acetylglucosamine)-L-ala-D-glu-meso-2,6-diaminopimeloyl-D-ala-D-ala -> ADP + proton + hydrogenphosphate + Undecaprenyl-diphospho-N-acetylmuramoyl-(N-acetylglucosamine)-L-alanyl-D-glutaminyl-meso-2,6-diaminopimeloyl-D-alanyl-D-alanine in the cytosol. glutamine synthetase (uaagmda) (EC 6.3.1.2), encoded by SEECHS44_RS29960. MetaNetX MNXR83021.
- Peptidoglycan polymer (n-1 subunits) + proton + Undecaprenyl-diphospho-N-acetylmuramoyl-(N-acetylglucosamine)-L-ala-D-glu-meso-2,6-diaminopimeloyl-D-ala-D-ala -> Peptidoglycan polymer (n subunits) + Carbon dioxide + Undecaprenyl diphosphate in the cytosol. Peptidoglycan subunit synthesis, encoded by SEECHS44_RS29060 or SEECHS44_RS42975. MetaNetX MNXR67415.
- Water + Undecaprenyl diphosphate -> proton + hydrogenphosphate + Undecaprenyl phosphate in the cytosol. undecaprenyl-diphosphatase (EC 3.6.1.27), encoded by WP_001520197.1 or WP_001281933.1 or SEECHS44_RS36760. MetaNetX MNXR55989.
- UDP-N-acetyl-alpha-D-glucosamine(2-) + Undecaprenyl phosphate -> UMP + Undecaprenyl diphospho N-acetyl-glucosamine in the cytosol. UDP-N-acetylglucosamine:undecaprenylphosphate N-acetylglucosamine -1-phosphate transferase (EC 2.7.8.33), encoded by SEECHS44_RS39945. MetaNetX MNXR81467.
- UDP-N-acetylmuramoyl-L-alanyl-gamma-D-glutamyl-L-lysyl-D-alanyl-D-alanine + Undecaprenyl phosphate -> Undecaprenyl-diphospho-N-acetylmuramoyl-L-alanyl-gamma-D-glutamyl-L-lysyl-D-alanyl-D-alanine + UMP in the cytosol. phospho-N-acetylmuramoyl-pentapeptide-transferase (gamma-glutamate) (EC 2.7.8.13), encoded by SEECHS44_RS38325 or WP_000964141.1. MetaNetX MNXR55822.
- Undecaprenyl-diphospho-N-acetylmuramoyl-L-alanyl-gamma-D-glutamyl-L-lysyl-D-alanyl-D-alanine + UDP-N-acetyl-alpha-D-glucosamine(2-) -> proton + Undecaprenyl-diphospho-N-acetylmuramoyl-(N-acetylglucosamine)-L-alanyl-gamma-D-glutamyl-L-lysyl-D-alanyl-D-alanine + UDP in the cytosol. UDP-N-acetylglucosamine-N-acetylmuramyl-(pentapeptide)pyrophosphoryl-undecaprenol N-acetylglucosamine transferase (EC 2.4.1.227), encoded by SEECHS44_RS38340 or WP_000016623.1. MetaNetX MNXR55984.
- ATP + Ammonium + Undecaprenyl-diphospho-N-acetylmuramoyl-(N-acetylglucosamine)-L-alanyl-gamma-D-glutamyl-L-lysyl-D-alanyl-D-alanine -> ADP + proton + hydrogenphosphate + Undecaprenyl-diphospho-N-acetylmuramoyl-(N-acetylglucosamine)-L-alanyl-D-isoglutaminyl-L-lysyl-D-alanyl-D-alanine in the cytosol. glutamine synthetase (uaaGgla) (EC 6.3.1.2), encoded by SEECHS44_RS29960. MetaNetX MNXR83020.
- Farnesyl diphosphate + 8 Isopentenyl diphosphate -> 8 Diphosphate + Undecaprenyl diphosphate in the cytosol. Undecaprenyl diphosphate synthase (EC 2.5.1.31), encoded by SEECHS44_RS29220. MetaNetX MNXR55990.
- 2-Octaprenyl-6-methoxy-1,4-benzoquinone + S-Adenosyl-L-methionine -> 2-Octaprenyl-3-methyl-6-methoxy-1,4-benzoquinone + S-Adenosyl-L-homocysteine + proton in the cytosol. URFGTT (EC 2.1.1.-), encoded by 702979.3.3261_13.peg. MetaNetX MNXR56039.

Genes: SEECHS44_RS39945, WP_001574944.1, SEECHS44_RS36045, WP_000964141.1, SEECHS44_RS38325, SEECHS44_RS38730, WP_000769990.1, WP_000372354.1, SEECHS44_RS38735, WP_000423759.1, SEECHS44_RS32760, SEECHS44_RS27400, SEECHS44_RS43840, 702979.3.2682_5_4.peg, SEECHS44_RS29960, WP_001272784.1, SEECHS44_RS28730, SEECHS44_RS36770, SEECHS44_RS45930, SEECHS44_RS29060, SEECHS44_RS42975, 702979.3.233_3.peg, SEECHS44_RS39915, SEECHS44_RS39910, WP_001523512.1, SEECHS44_RS26415, SEECHS44_RS38315, SEECHS44_RS38340, WP_000016623.1, SEECHS44_RS38330, SEECHS44_RS38345, WP_000167219.1, WP_000919233.1, SEECHS44_RS32880, WP_000149799.1, WP_001520197.1, WP_001281933.1, SEECHS44_RS36760, SEECHS44_RS29220, 702979.3.3261_13.peg